One subsystem of Streptomyces albus (jmcamza/biotech-strains-gems), a genome-scale metabolic model of Streptomyces albus: 93 reactions and 2 genes.
The model file names no subsystems; reactions are grouped by the subsystem or pathway that their identifiers have in BiGG, VMH, KEGG or MetaCyc, so a group may be only a fragment of its pathway.

reaction | equation | compartment | EC | gene rule | PMID
23cAMP transport via diffusion (extracellular to periplasm) | 2',3'-Cyclic AMP [extracellular space] <=> 2',3'-Cyclic AMP [periplasm] | several | - | - | -
23cCMP transport via diffusion (extracellular to periplasm) | 2',3'-Cyclic CMP [extracellular space] <=> 2',3'-Cyclic CMP [periplasm] | several | - | - | -
23cGMP transport via diffusion (extracellular to periplasm) | 2',3'-Cyclic GMP [extracellular space] <=> 2',3'-Cyclic GMP [periplasm] | several | - | - | -
23cUMP transport via diffusion (extracellular to periplasm) | 2',3'-Cyclic UMP [extracellular space] <=> 2',3'-Cyclic UMP [periplasm] | several | - | - | -
3 hydroxyphenylacetic acid transport via diffusion extracellular to periplasm | 3 Hydroxyphenylacetic acid [extracellular space] <=> 3 Hydroxyphenylacetic acid [periplasm] | several | - | WP_040249083.1 | -
LalaDgluMdap (tripeptide) transport via diffusion (extracellular to periplasm) | L-alanine-D-glutamate-meso-2,6-diaminoheptanedioate [extracellular space] <=> L-alanine-D-glutamate-meso-2,6-diaminoheptanedioate [periplasm] | several | - | - | -
5-Dehydro-D-gluconate transport via diffusion (extracellular to periplasm) | 5-Dehydro-D-gluconate [extracellular space] <=> 5-Dehydro-D-gluconate [periplasm] | several | - | - | -
Acetate transport via diffusion (extracellular to periplasm) | Acetate [extracellular space] <=> Acetate [periplasm] | several | - | WP_078845167.1 | -
Adenine transport via diffusion (extracellular to periplasm) | Adenine [extracellular space] <=> Adenine [periplasm] | several | - | - | -
Agmatine transport via diffusion (extracellular to periplasm) | Agmatine [extracellular space] <=> Agmatine [periplasm] | several | - | - | -
Alpha-ketoglutarate transport via diffusion (extracellular to periplasm) | 2-Oxoglutarate [extracellular space] <=> 2-Oxoglutarate [periplasm] | several | - | - | -
AMP transport via diffusion (extracellular to periplasm) | AMP [extracellular space] <=> AMP [periplasm] | several | - | - | -
GlcNAc-anhMurNAc transport via diffusion (extracellular to periplasm) | N-Acetyl-D-glucosamine(anhydrous)N-Acetylmuramic acid [extracellular space] <=> N-Acetyl-D-glucosamine(anhydrous)N-Acetylmuramic acid [periplasm] | several | - | - | -
L-ascorbate transport via diffusion (extracellular to periplasm) | L-Ascorbate [extracellular space] <=> L-Ascorbate [periplasm] | several | - | - | -
Arsenite transport via diffusion (extracellular to periplasm) | Arsenite [extracellular space] <=> Arsenite [periplasm] | several | - | - | -
L-aspartate transport via diffusion (extracellular to periplasm) | L-Aspartate [extracellular space] <=> L-Aspartate [periplasm] | several | - | - | -
Butanesulfonate transport via diffusion (extracellular to periplasm) | Butanesulfonate [extracellular space] <=> Butanesulfonate [periplasm] | several | - | WP_078845167.1 | -
Butyrate transport via diffusion (extracellular to periplasm) | Butyrate (n-C4:0) [extracellular space] <=> Butyrate (n-C4:0) [periplasm] | several | - | WP_078845167.1 | -
Calcium (Ca+2) transport via diffusion (extracellular to periplasm) | Calcium [extracellular space] <=> Calcium [periplasm] | several | 3.6.3.8 | WP_078845167.1 | -
Cadmium (Cd+2) transport via diffusion (extracellular to periplasm) | Cadmium [extracellular space] <=> Cadmium [periplasm] | several | - | WP_078845167.1 | -
L-Cysteinylglycine transport via diffusion (extracellular to periplasm) | Cys-Gly [extracellular space] <=> Cys-Gly [periplasm] | several | - | - | -
Choline transport via diffusion (extracellular to periplasm) | Choline [extracellular space] <=> Choline [periplasm] | several | - | - | -
Citrate transport via diffusion (extracellular to periplasm) | Citrate [extracellular space] <=> Citrate [periplasm] | several | - | - | -
Cellobiose transport transport via diffusion extracellular to periplasm | Cellobiose [extracellular space] <=> Cellobiose [periplasm] | several | - | WP_040249083.1 | -
Cellobiose transport via permease | Cellobiose [periplasm] => Cellobiose [cytosol] | several | - | - | -
Chloride (Cl-1) transport via diffusion (extracellular to periplasm) | Chloride [extracellular space] <=> Chloride [periplasm] | several | - | WP_078845167.1 | -
CMP transport via diffusion (extracellular to periplasm) | CMP [extracellular space] <=> CMP [periplasm] | several | - | - | -
CO2 transport via diffusion (extracellular to periplasm) | CO2 [extracellular space] <=> CO2 [periplasm] | several | - | WP_078845167.1 | -
Cobalt (Co+2) transport via diffusion (extracellular to periplasm) | Co2+ [extracellular space] <=> Co2+ [periplasm] | several | - | WP_078845167.1 | -
L-carnitine transport via diffusion (extracellular to periplasm) | L-Carnitine [extracellular space] <=> L-Carnitine [periplasm] | several | - | - | -
Copper (Cu+2) transport via diffusion (extracellular to periplasm) | Cu2+ [extracellular space] <=> Cu2+ [periplasm] | several | - | WP_078845167.1 | -
Copper (Cu+1) transport via diffusion (extracellular to periplasm) | Cu+ [extracellular space] <=> Cu+ [periplasm] | several | - | WP_078845167.1 | -
Cytidine transport via diffusion (extracellular to periplasm) | Cytidine [extracellular space] <=> Cytidine [periplasm] | several | - | - | -
DAMP transport via diffusion (extracellular to periplasm) | DAMP [extracellular space] <=> DAMP [periplasm] | several | - | - | -
D-arabinose transport via diffusion (extracellular to periplasm) | D Arabinose [extracellular space] <=> D Arabinose [periplasm] | several | - | WP_040249083.1 | -
Decanoate transport via diffusion (extracellular to periplasm) | Decanoate (n-C10:0) [extracellular space] <=> Decanoate (n-C10:0) [periplasm] | several | - | - | -
DCMP transport via diffusion (extracellular to periplasm) | DCMP [extracellular space] <=> DCMP [periplasm] | several | - | - | -
DGMP transport via diffusion (extracellular to periplasm) | DGMP [extracellular space] <=> DGMP [periplasm] | several | - | - | -
Deoxyguanosine transport via diffusion (extracellular to periplasm) | Deoxyguanosine [extracellular space] <=> Deoxyguanosine [periplasm] | several | - | - | -
Ethanesulfonate transport via diffusion (extracellular to periplasm) | Ethanesulfonate [extracellular space] <=> Ethanesulfonate [periplasm] | several | - | WP_078845167.1 | -
Ethanol transport via diffusion (extracellular to periplasm) | Ethanol [extracellular space] <=> Ethanol [periplasm] | several | - | WP_078845167.1 | -
Iron (II) transport via diffusion (extracellular to periplasm) | Fe2+ [extracellular space] <=> Fe2+ [periplasm] | several | - | WP_078845167.1 | -
Iron (III) transport via diffusion (extracellular to periplasm) | Fe3+ [extracellular space] <=> Fe3+ [periplasm] | several | - | WP_078845167.1 | -
Formate transport via diffusion (extracellular to periplasm) | Formate [extracellular space] <=> Formate [periplasm] | several | - | WP_078845167.1 | -
Fumarate transport via diffusion (extracellular to periplasm) | Fumarate [extracellular space] <=> Fumarate [periplasm] | several | - | - | -
D-galacturonate transport via diffusion (extracellular to periplasm) | D-Galacturonate [extracellular space] <=> D-Galacturonate [periplasm] | several | - | WP_078845167.1 | -
D-glucuronat transport via diffusion (extracellular to periplasm) | D-Glucuronate [extracellular space] <=> D-Glucuronate [periplasm] | several | - | WP_078845167.1 | -
Glycine betaine transport via diffusion (extracellular to periplasm) | Glycine betaine [extracellular space] <=> Glycine betaine [periplasm] | several | - | - | -
Glycerol transport via diffusion (extracellular to periplasm) | Glycerol [extracellular space] <=> Glycerol [periplasm] | several | - | WP_078845167.1 | -
GMP transport via diffusion (extracellular to periplasm) | GMP [extracellular space] <=> GMP [periplasm] | several | - | - | -
Guanosine transport via diffusion (extracellular to periplasm) | Guanosine [extracellular space] <=> Guanosine [periplasm] | several | - | - | -
H2O transport via diffusion (extracellular to periplasm) | H2O [extracellular space] <=> H2O [periplasm] | several | - | WP_078845167.1 (can also be spontaneous) | -
Hydrogen transport via diffusion (extracellular to periplasm) | H2 [extracellular space] <=> H2 [periplasm] | several | - | WP_078845167.1 | -
L-histidine transport via diffusion (extracellular to periplasm) | L-Histidine [extracellular space] <=> L-Histidine [periplasm] | several | - | - | -
Proton transport via diffusion (extracellular to periplasm) | H+ [extracellular space] <=> H+ [periplasm] | several | - | WP_078845167.1 | -
Hypoxanthine transport via diffusion (extracellular to periplasm) | Hypoxanthine [extracellular space] <=> Hypoxanthine [periplasm] | several | - | WP_078845167.1 | -
Citrate transport via diffusion extracellular to periplasm | Isocitrate [extracellular space] <=> Isocitrate [periplasm] | several | - | - | -
L-isoleucine transport via diffusion (extracellular to periplasm) | L-Isoleucine [extracellular space] <=> L-Isoleucine [periplasm] | several | - | WP_078845167.1 | -
IMP transport via diffusion (extracellular to periplasm) | IMP [extracellular space] <=> IMP [periplasm] | several | - | - | -
Inositol transport via diffusion (extracellular to periplasm) | Myo-Inositol [extracellular space] <=> Myo-Inositol [periplasm] | several | - | - | -
Isethionate transport via diffusion (extracellular to periplasm) | Isethionic acid [extracellular space] <=> Isethionic acid [periplasm] | several | - | WP_078845167.1 | -
Potassium transport via diffusion (extracellular to periplasm) | Potassium [extracellular space] <=> Potassium [periplasm] | several | - | WP_078845167.1 | -
L-leucine transport via diffusion (extracellular to periplasm) | L-Leucine [extracellular space] <=> L-Leucine [periplasm] | several | - | WP_078845167.1 | -
L-lysine transport via diffusion (extracellular to periplasm) | L-Lysine [extracellular space] <=> L-Lysine [periplasm] | several | - | WP_078845167.1 | -
Methanol transport via diffusion (extracellular to periplasm) | Methanol [extracellular space] <=> Methanol [periplasm] | several | - | WP_078845167.1 | -
Magnesium (Mg+2) transport via diffusion (extracellular to periplasm) | Magnesium [extracellular space] <=> Magnesium [periplasm] | several | - | WP_078845167.1 | -
Manganese (Mn+2) transport via diffusion (extracellular to periplasm) | Mn2+ [extracellular space] <=> Mn2+ [periplasm] | several | - | WP_078845167.1 | -
Methanesulfonate transport via diffusion (extracellular to periplasm) | Methanesulfonate [extracellular space] <=> Methanesulfonate [periplasm] | several | - | WP_078845167.1 | -
Sodium transport via diffusion (extracellular to periplasm) | Sodium [extracellular space] <=> Sodium [periplasm] | several | - | WP_078845167.1 | -
Ammonia transport via diffusion (extracellular to periplasm) | Ammonium [extracellular space] <=> Ammonium [periplasm] | several | - | WP_078845167.1 (can also be spontaneous) | -
Nickel transport via diffusion (extracellular to periplasm) | Nickel [extracellular space] <=> Nickel [periplasm] | several | - | WP_078845167.1 | -
Nitrite transport via diffusion (extracellular to periplasm) | Nitrite [extracellular space] <=> Nitrite [periplasm] | several | - | WP_078845167.1 | -
Nitrate transport via diffusion (extracellular to periplasm) | Nitrate [extracellular space] <=> Nitrate [periplasm] | several | - | WP_078845167.1 | -
Oxaloacetate transport via diffusion extracellular to periplasm | Oxaloacetate [extracellular space] <=> Oxaloacetate [periplasm] | several | 5.3.2.2 | - | -
Octanoate transport via diffusion (extracellular to periplasm) | Octanoate (n-C8:0) [extracellular space] <=> Octanoate (n-C8:0) [periplasm] | several | - | - | -
Orotate transport via diffusion (extracellular to periplasm) | Orotate [extracellular space] <=> Orotate [periplasm] | several | - | - | -
Phosphate transport via diffusion (extracellular to periplasm) | Phosphate [extracellular space] <=> Phosphate [periplasm] | several | - | WP_078845167.1 | -
Propionate transport via diffusion | Propionate (n-C3:0) [extracellular space] <=> Propionate (n-C3:0) [periplasm] | several | - | WP_078845167.1 | -
Pyruvate transport via diffusion (extracellular to periplasm) | Pyruvate [extracellular space] <=> Pyruvate [periplasm] | several | - | WP_078845167.1 | -
Raffinose transport transport via diffusion extracellular to periplasm | Raffinose [extracellular space] <=> Raffinose [periplasm] | several | - | WP_040249083.1 | -
Ribose transport via diffusion (extracellular to periplasm) | D-Ribose [extracellular space] <=> D-Ribose [periplasm] | several | - | - | -
Salicin transport transport via diffusion extracellular to periplasm | Salicin [extracellular space] <=> Salicin [periplasm] | several | - | WP_040249083.1 | -
Shikimate transport via diffusion (extracellular to periplasm) | Shikimate [extracellular space] <=> Shikimate [periplasm] | several | - | - | -
Sulfate transport via diffusion (extracellular to periplasm) | Sulfate [extracellular space] <=> Sulfate [periplasm] | several | - | WP_078845167.1 | -
Succinate transport via diffusion (extracellular to periplasm) | Succinate [extracellular space] <=> Succinate [periplasm] | several | - | - | -
Sulfoaceate transport via diffusion (extracellular to periplasm) | Sulfoacetate [extracellular space] <=> Sulfoacetate [periplasm] | several | - | WP_078845167.1 | -
D-tartrate transport via diffusion (extracellular to periplasm) | D-tartrate [extracellular space] <=> D-tartrate [periplasm] | several | - | - | -
Taurine transport via diffusion (extracellular to periplasm) | Taurine [extracellular space] <=> Taurine [periplasm] | several | - | WP_078845167.1 | -
UMP transport via diffusion (extracellular to periplasm) | UMP [extracellular space] <=> UMP [periplasm] | several | - | - | -
L-valine transport via diffusion (extracellular to periplasm) | L-Valine [extracellular space] <=> L-Valine [periplasm] | several | - | WP_078845167.1 | -
XMP transport via diffusion (extracellular to periplasm) | Xanthosine 5'-phosphate [extracellular space] <=> Xanthosine 5'-phosphate [periplasm] | several | - | - | -
Xanthosine transport via diffusion (extracellular to periplasm) | Xanthosine [extracellular space] <=> Xanthosine [periplasm] | several | - | - | -
Zinc (Zn+2) transport via diffusion (extracellular to periplasm) | Zinc [extracellular space] <=> Zinc [periplasm] | several | - | WP_078845167.1 | -

Subsystem: Transport, Outer Membrane Porin